Urea cycle in Acinetobacter baumannii WC 692
Subsystem of AGORA2 Acinetobacter baumannii WC 692, a genome-scale metabolic model of Acinetobacter baumannii WC 692, version 2.01. It holds 7 reactions and 9 genes.

1. N-acetylglutamate synthase (ACGS), EC 2.3.1.1
   Acetyl-CoA + L-glutamate → N-acetyl-L-glutamate(2-) + CoA + H+  (cytosol)
   Genes: 903913.3.1787_1.peg or 903913.3.2273_19_1.peg or 903913.3.2273_19_1.peg or 903913.3.713_1.peg

2. Acetylornithine deacetylase, reversible (ACODAr), EC 3.5.1.14, 3.5.1.16
   N(2)-acetyl-L-ornithine + H2O ⇌ Acetate + Ornithine  (cytosol)
   Genes: 903913.3.125_14.peg or 903913.3.2056_10.peg or 903913.3.2419.peg or 903913.3.2968_10.peg

3. ornithine carbamoyltransferase (OCBT), EC 2.1.3.3
   Carbamoyl phosphate + Ornithine ⇌ L-citrulline + H+ + phosphate  (cytosol)
   Genes: 903913.3.2370_21.peg

4. Ornithine Decarboxylase (ORNDC), EC 4.1.1.17
   H+ + Ornithine → CO2 + Putrescine  (cytosol)

5. Spermidine Synthase (SPMS), EC 2.5.1.16
   S-Adenosylmethioninamine + Putrescine → 5-Methylthioadenosine + H+ + Spermidine  (cytosol)

6. N-acetyl-g-glutamyl-phosphate reductase (AGPR), EC 1.2.1.38
   2-acetamido-5-oxopentanoate + NADP+ + phosphate ⇌ N-acetyl-L-gamma-glutamyl phosphate(3-) + H+ + NADPH  (cytosol)
   Genes: 903913.3.1238.peg

7. L-Glutamate 5-Semialdehyde Dehydratase (Spontaneous) (G5SADs)
   L-Glutamate 5-semialdehyde → 1-Pyrroline-5-carboxylate + H2O + H+  (cytosol)